Gut microbiome atlas model msp_0044: genome-scale metabolic model of Hungatella hathewayi 1 (metagenomic species pangenome msp_0044)
An automatically built model of a metagenomic species pangenome from the Human Gut Microbiome Atlas. It has no gene rules.

The model has 2087 reactions, 2014 metabolites and 0 genes. Metabolites by compartment: cytosol 1853, boundary 160, extracellularC 1.
The model file names no subsystems; reactions are grouped by the subsystem or pathway that their identifiers have in BiGG, VMH, KEGG or MetaCyc, so a group may be only a fragment of its pathway.

Subsystems (reactions, genes):
- Reactions with no subsystem: 567, 0
- Transport: 171, 0
- Exchange and demand reactions: 150, 0
- Purine metabolism: 78, 0
- Pyrimidine metabolism: 55, 0
- Porphyrin and chlorophyll metabolism: 44, 0
- Fatty acid biosynthesis: 37, 0
- Cysteine and methionine metabolism: 35, 0
- Arginine and proline metabolism: 33, 0
- Amino sugar and nucleotide sugar metabolism: 29, 0
- Galactose metabolism: 29, 0
- Glycine, serine and threonine metabolism: 28, 0
- Starch and sucrose metabolism: 26, 0
- Glycolysis / Gluconeogenesis: 25, 0
- Pentose and glucuronate interconversions: 24, 0
- Nicotinate and nicotinamide metabolism: 22, 0
- Pentose phosphate pathway: 22, 0
- Fructose and mannose metabolism: 20, 0
- Steroid hormone biosynthesis: 20, 0
- Metabolism of xenobiotics by cytochrome P450: 20, 0
- Alanine, aspartate and glutamate metabolism: 18, 0
- Aminoacyl-tRNA biosynthesis: 18, 0
- Phenylalanine, tyrosine and tryptophan biosynthesis: 17, 0
- One carbon pool by folate: 17, 0
- Glycerolipid metabolism: 16, 0
- Terpenoid backbone biosynthesis: 16, 0
- Lysine biosynthesis: 15, 0
- Glycerophospholipid metabolism: 15, 0
- Propanoate metabolism: 14, 0
- Valine, leucine and isoleucine biosynthesis: 14, 0
- Peptidoglycan biosynthesis: 14, 0
- Pantothenate and CoA biosynthesis: 13, 0
- Phenylalanine metabolism: 13, 0
- Folate biosynthesis: 12, 0
- Valine, leucine and isoleucine degradation: 12, 0
- Histidine metabolism: 12, 0
- Drug metabolism - other enzymes: 12, 0
- Glyoxylate and dicarboxylate metabolism: 11, 0
- Pyruvate metabolism: 11, 0
- Fatty Acid Degradation: 11, 0
- Thiamine metabolism: 11, 0
- Tryptophan metabolism: 11, 0
- Ubiquinone and other terpenoid-quinone biosynthesis: 11, 0
- Butanoate metabolism: 11, 0
- Lipopolysaccharide biosynthesis: 11, 0
- Benzoate degradation: 10, 0
- Sphingolipid metabolism: 10, 0
- Glutathione metabolism: 9, 0
- Methane metabolism: 9, 0
- Citrate cycle (TCA cycle): 9, 0
- Chloroalkane and chloroalkene degradation: 9, 0
- Riboflavin metabolism: 8, 0
- Tyrosine metabolism: 8, 0
- Primary bile acid biosynthesis: 8, 0
- Nitrogen metabolism: 7, 0
- Vitamin B6 metabolism: 7, 0
- Streptomycin biosynthesis: 7, 0
- Lysine degradation: 7, 0
- beta-Alanine metabolism: 7, 0
- Fatty acid elongation: 7, 0
- Selenocompound metabolism: 7, 0
- Sulfur metabolism: 6, 0
- Aminobenzoate degradation: 6, 0
- Ascorbate and aldarate metabolism: 6, 0
- Chlorocyclohexane and chlorobenzene degradation: 6, 0
- alpha-Linolenic acid metabolism: 6, 0
- Cyanoamino acid metabolism: 5, 0
- D-Arginine and D-ornithine metabolism: 5, 0
- D-Glutamine and D-glutamate metabolism: 4, 0
- D-Alanine metabolism: 4, 0
- Phosphonate and phosphinate metabolism: 4, 0
- Carbon fixation in photosynthetic organisms: 4, 0
- Biotin metabolism: 4, 0
- Retinol metabolism: 4, 0
- Polyketide sugar unit biosynthesis: 4, 0
- Phenylpropanoid biosynthesis: 4, 0
- Styrene degradation: 4, 0
- Limonene and pinene degradation: 4, 0
- Drug metabolism - cytochrome P450: 4, 0
- Synthesis and degradation of ketone bodies: 3, 0
- Inositol phosphate metabolism: 3, 0
- Caprolactam degradation: 3, 0
- Xylene degradation: 3, 0
- Steroid biosynthesis: 3, 0
- Lipoic acid metabolism: 3, 0
- Nitrotoluene degradation: 3, 0
- Geraniol degradation: 3, 0
- Taurine and hypotaurine metabolism: 2, 0
- 4-hydroxyphenylacetate degradation: 2, 0
- L-idonate degradation: 2, 0
- Tropane, piperidine and pyridine alkaloid biosynthesis: 2, 0
- Butirosin and neomycin biosynthesis: 2, 0
- Biosynthesis of ansamycins: 2, 0
- Biosynthesis of vancomycin group antibiotics: 2, 0
- Naphthalene degradation: 2, 0
- Arachidonic acid metabolism: 2, 0
- adenosylcobalamin biosynthesis II (aerobic): 2, 0
- tetrahydropteridine recycling: 2, 0
- Penicillin and cephalosporin biosynthesis: 2, 0
- Ether lipid metabolism: 2, 0
- Glycosphingolipid biosynthesis - ganglio series: 2, 0
- (aminomethyl)phosphonate degradation: 1, 0
- nylon-6 oligomer degradation: 1, 0
- pyruvate fermentation to acetate and lactate I: 1, 0
- superoxide radicals degradation: 1, 0
- superpathway of chorismate metabolism: 1, 0
- S-methyl-5-thio-alpha-D-ribose 1-phosphate degradation II: 1, 0
- pentose phosphate pathway (oxidative branch) I: 1, 0
- glycerol degradation V: 1, 0
- choline-O-sulfate degradation: 1, 0
- Biosynthesis of siderophore group nonribosomal peptides: 1, 0
- superpathway of (Kdo)2-lipid A biosynthesis: 1, 0
- succinoglycan biosynthesis: 1, 0
- D-arabinose degradation II: 1, 0
- sedoheptulose bisphosphate bypass: 1, 0
- D-galacturonate degradation II: 1, 0
- L-lysine biosynthesis I: 1, 0
- C5-Branched dibasic acid metabolism: 1, 0
- glycocholate metabolism (bacteria): 1, 0
- phenylmercury acetate degradation: 1, 0
- methylglyoxal degradation VI: 1, 0
- superpathway of seleno-compound metabolism: 1, 0
- enterobacterial common antigen biosynthesis: 1, 0
- lactose degradation II: 1, 0
- Polycyclic aromatic hydrocarbon degradation: 1, 0
- Dioxin degradation: 1, 0
- poly(ribitol phosphate) wall teichoic acid biosynthesis I (B. subtilis): 1, 0
- acetyl-CoA fermentation to butanoate II: 1, 0
- unsaturated, even numbered fatty acid beta-oxidation: 1, 0
- Isoflavonoid biosynthesis: 1, 0
- Bisphenol degradation: 1, 0
- kojibiose degradation: 1, 0
- oxalate degradation II: 1, 0
- long-chain fatty acid activation: 1, 0
- N-Glycan biosynthesis: 1, 0
- S-adenosyl-L-methionine cycle I: 1, 0
- UREA CYCLE: 1, 0
- vancomycin resistance I: 1, 0
- Biosynthesis of unsaturated fatty acids: 1, 0
- superpathway of cytosolic glycolysis (plants), pyruvate dehydrogenase and TCA cycle: 1, 0
- superpathway of fatty acid biosynthesis II (plant): 1, 0
- superpathway of branched chain amino acid biosynthesis: 1, 0
- spermine and spermidine degradation I: 1, 0
- superpathway of phospholipid biosynthesis I (bacteria): 1, 0
- fructoselysine and psicoselysine degradation: 1, 0
- Flavone and flavonol biosynthesis: 1, 0
- 1,5-anhydrofructose degradation: 1, 0
- Fluorobenzoate degradation: 1, 0
- sulfide oxidation III (persulfide dioxygenase): 1, 0
- ketogluconate metabolism: 1, 0
- ATP biosynthesis: 1, 0
- L-leucine degradation I: 1, 0

Biomass reaction Biomass_Bacteria: 54.613 H2O + 59.98 ATP + 0.001787 NAD + 4.5e-05 NADH + 0.000335 NADPH + 0.000112 NADP + 0.000168 CoA + 0.01128 NH3 + 0.000223 FAD + 0.000223 Pyridoxal phosphate + 0.000223 S-Adenosyl-L-methionine + 0.000279 Acetyl-CoA + 0.2557 L-Glutamate + 0.000223 Heme + 0.003008 Mn2+ + 0.5953 Glycine + 0.003008 Zn2+ + 0.4991 L-Alanine + 0.2091 GTP + 0.3334 L-Lysine + 0.2342 L-Aspartate + 0.000223 GSH + 0.00376 Sulfate + 0.2874 L-Arginine + 0.1298 CTP + 0.2557 L-Glutamine + 0.2097 L-Serine + 0.000223 TPP + 0.003008 Cu2+ + 0.1493 L-Methionine + 0.1401 UTP + 0.004512 Ca2+ + 0.05523 L-Tryptophan + 0.18 L-Phenylalanine + 0.134 L-Tyrosine + 3.1e-05 Malonyl-CoA + 9.8e-05 Succinyl-CoA + 0.08899 L-Cysteine + 0.000223 Tetrahydrofolate + 0.004512 Cl- + 0.4378 L-Leucine + 0.02481 dATP + 0.03327 Putrescine + 0.0921 L-Histidine + 0.000223 5-10-Methylenetetrahydrofolate + 0.2148 L-Proline + 0.2342 L-Asparagine + 0.003008 Co2+ + 0.4119 L-Valine + 0.2465 L-Threonine + 0.000223 10-Formyltetrahydrofolate + 0.000223 Chorismate + 0.000223 Riboflavin + 0.02561 dGTP + 0.007519 Mg + 0.006744 Spermidine + 0.2823 L-Isoleucine + 0.000223 5-Methyltetrahydrofolate + 0.02561 dCTP + 0.02481 TTP + 0.000223 Siroheme + 5.5e-05 Bactoprenyl diphosphate + 0.006767 Fe2+ + 0.006767 fe3 + 0.001345 two linked disacharide tripeptide murein units (uncrosslinked, middle of chain) + 0.000605 two disacharide linked murein units, tripeptide crosslinked tetrapeptide (A2pm->D-ala) (middle of chain) + 0.005381 two linked disacharide tetrapeptide murein units (uncrosslinked, middle of chain) + 0.005448 two disacharide linked murein units, tetrapeptide corsslinked tetrapeptide (A2pm->D-ala) (middle of chain) + 0.000673 three disacharide linked murein units (tetrapeptide crosslinked tetrapeptide (A2pm->D-ala) & tetrapeptide corsslinked tetrapeptide (A2pm->D-ala)) (middle of chain) => 59.81 ADP + 58.8062 Phosphate + 0.7498 PPi + 59.81 H+ + Biomass